Biosynthesis of vancomycin group antibiotics in Cardinium endosymbiont cEper1 of Encarsia pergandiella
Subsystem of Path2Models BMID000000142493, a genome-scale metabolic model of Cardinium endosymbiont cEper1 of Encarsia pergandiella. It holds 1 reaction and 1 gene.
The model assigns no subsystems; reactions are grouped by the KEGG pathway of their KEGG reaction, so a group may be only a fragment of its pathway. Arrows are two-way because the pipeline did not curate directions.

- H2O + dTDP-4-dehydro-6-deoxy-alpha-D-glucose ⇌ dTDP-alpha-D-glucose in the intracellular. dTDPglucose 4,6-hydro-lyase (EC 4.2.1.46), encoded by CAHE_0776. KEGG R06513.